# De Novo Triacylglycerol Biosynthesis TG(21:0/14:0/18:0) (SMP0104689, PW105730)

Organism: Rattus norvegicus
Category: Metabolic

## Summary
A triglyceride (TG, triacylglycerol, TAG, or triacylglyceride) is an ester derived from glycerol and three fatty acids. Triglycerides are the main constituents of body fat in humans and other animals, as well as vegetable fat. They are also present in the blood to enable the bidirectional transference of adipose fat and blood glucose from the liver, and are a major component of human skin oils (Wikipedia). De novo biosynthesis of triglycerides is also known as the phosphatidic acid pathway, and it is mainly associated with the liver and adipose tissue. All membrane-localized enzymes are coloured dark green in the image. First, dihydroxyacetone phosphate (or glycerone phosphate) from glycolysis is used by the cytosolic enzyme glycerol-3-phosphate dehydrogenase [NAD(+)] to synthesize sn-glycerol 3-phosphate. Second, the mitochondrial outer membrane enzyme glycerol-3-phosphate acyltransferase esterifies an acyl-group to the sn-1 position of sn-glycerol 3-phosphate to form 1-acyl-sn-glycerol 3-phosphate (lysophosphatidic acid or LPA). The next three steps are localized to the endoplasmic reticulum membrane. The enzyme 1-acyl-sn-glycerol-3-phosphate acyltransferase converts LPA into phosphatidic acid (1,2-diacyl-sn-glycerol 3-phosphate) by esterifying an acyl-group to the sn-2 position of the glycerol backbone. Next, magnesium-dependent phosphatidate phosphatase catalyzes the conversion of phosphatidic acid into diacylglycerol. Last, the enzyme diacylglycerol O-acyltransferase synthesizes triacylglycerol from diacylglycerol and a fatty acyl-CoA.

## Reactions
1. NADH + Dihydroxyacetone phosphate + Hydrogen Ion => NAD + Glycerol 3-phosphate; catalysed by Glycerol-3-phosphate dehydrogenase [NAD(+)], cytoplasmic (Gpd1l)
2. Heneicosanoyl-CoA + Glycerol 3-phosphate => Coenzyme A + LPA(21:0/0:0); catalysed by Glycerol-3-phosphate acyltransferase 2, mitochondrial (Gpat2)
3. Transport: LPA(21:0/0:0) [Mitochondrial Outer Membrane] => LPA(21:0/0:0) [Endoplasmic Reticulum Membrane]
4. LPA(21:0/0:0) + Tetradecanoyl-CoA => Coenzyme A + PA(21:0/14:0); catalysed by 1-acylglycerol-3-phosphate O-acyltransferase 1
5. Water + PA(21:0/14:0) => DG(21:0/14:0/0:0) + Phosphate; catalysed by Lipin 2
6. Stearoyl-CoA + DG(21:0/14:0/0:0) => Coenzyme A + TG(21:0/14:0/18:0); catalysed by Diacylglycerol O-acyltransferase (Dgat1)

## Linked pathways
Glycolysis via Dihydroxyacetone phosphate

## Proteins
Glycerol-3-phosphate dehydrogenase [NAD(+)] (Gpd1l, D3ZAP9); Glycerol-3-phosphate acyltransferase 2, mitochondrial (Gpat2, D3ZI76); 1-acylglycerol-3-phosphate O-acyltransferase 1; Lipin 2; Diacylglycerol O-acyltransferase 1 (Dgat1, Q9ERM3)

## Metabolites
Coenzyme A; DG(21:0/14:0/0:0); Dihydroxyacetone phosphate; Glycerol 3-phosphate; Heneicosanoyl-CoA; Hydrogen Ion; LPA(21:0/0:0); NAD; NADH; PA(21:0/14:0); Phosphate; Stearoyl-CoA; TG(21:0/14:0/18:0); Tetradecanoyl-CoA; Water